One subsystem of Lactobacillus sakei subsp. sakei DSM 20017 = JCM 1157 (Tjmoutinho/Lactobacillus), a genome-scale metabolic model of Latilactobacillus sakei subsp. sakei DSM 20017 = JCM 1157: 9 reactions and 12 genes.
The model file names no subsystems; reactions are grouped by the subsystem or pathway that their identifiers have in BiGG, VMH, KEGG or MetaCyc, so a group may be only a fragment of its pathway.

1. oxaloacetate carboxy-lyase (pyruvate-forming), EC 1.1.1.38, 1.1.1.40, 4.1.1.112
   Oxaloacetate + H+ → CO2 + Pyruvate  (cytosol)
   Genes: 1423833_._3_._peg_._355

2. Pyruvate:oxygen 2-oxidoreductase (phosphorylating), EC 1.2.3.3
   O2 + Phosphate + Pyruvate + H+ → CO2 + H2O2 + Acetylphosphate  (cytosol)
   Genes: 1423833_._3_._peg_._627 or 1423833_._3_._peg_._751

3. diphosphate:acetate phosphotransferase, EC 2.7.2.12
   PPi + Acetate ⇌ Phosphate + Acetylphosphate  (cytosol)
   Genes: 1423833_._3_._peg_._1703

4. (S)-Lactate:ferricytochrome-c 2-oxidoreductase, EC 1.1.2.3
   2 Cytochrome c3+ + L-Lactate ⇌ Pyruvate + 2 H+ + 2 Cytochrome c2+  (cytosol)
   Genes: 1423833_._3_._peg_._1383 or 1423833_._3_._peg_._809

5. ATP:pyruvate,phosphate phosphotransferase, EC 2.7.9.1
   ATP + Phosphate + Pyruvate ⇌ PPi + AMP + Phosphoenolpyruvate + 2 H+  (cytosol)
   Genes: 1423833_._3_._peg_._696

6. Acetyl-CoA:formate C-acetyltransferase, EC 2.3.1.54
   Acetyl-CoA + Formate ⇌ CoA + Pyruvate  (cytosol)
   Genes: 1423833_._3_._peg_._427 or 1423833_._3_._peg_._426

7. (S)-malate:NAD+ oxidoreductase (decarboxylating), EC 1.1.1.38, 1.1.1.39
   NAD + L-Malate → NADH + CO2 + Pyruvate  (cytosol)
   Genes: 1423833_._3_._peg_._812

8. (S)-Malate:NADP+ oxidoreductase(oxaloacetate-decarboxylating), EC 1.1.1.40
   NADP + L-Malate → NADPH + CO2 + Pyruvate  (cytosol)
   Genes: 1423833_._3_._peg_._151

9. (S)-lactate acetaldehyde-lyase (formate-forming), EC 4.1.2.36
   L-Lactate ⇌ Formate + Acetaldehyde  (cytosol)
   Genes: 1423833_._3_._peg_._245

Genes: 1423833_._3_._peg_._627, 1423833_._3_._peg_._751, 1423833_._3_._peg_._355, 1423833_._3_._peg_._1383, 1423833_._3_._peg_._809, 1423833_._3_._peg_._696, 1423833_._3_._peg_._812, 1423833_._3_._peg_._1703, 1423833_._3_._peg_._151, 1423833_._3_._peg_._245, 1423833_._3_._peg_._427, 1423833_._3_._peg_._426

Subsystem: Pyruvate metabolism